alpha-Linolenic acid metabolism in Ligilactobacillus salivarius
Subsystem of Lactobacillus salivarius strain ZLS006 (Tjmoutinho/Lactobacillus), a genome-scale metabolic model of Ligilactobacillus salivarius. It holds 3 reactions and 1 gene.
The model file names no subsystems; reactions are grouped by the subsystem or pathway that their identifiers have in BiGG, VMH, KEGG or MetaCyc, so a group may be only a fragment of its pathway.

1. rxn07680 (rxn07680_c), EC 1.1.1.211, 1.1.1.35
   NAD + 3-Hydroxy-OPC8-CoA <-> NADH + H+ + 3-Oxo-OPC8-CoA  (cytosol)
   Genes: 1624__SBML_DOTOSBML_DOT__peg_._1637

2. rxn07688 (rxn07688_c), EC 1.1.1.211, 1.1.1.35
   NAD + 3-Hydroxy-OPC4-CoA <-> NADH + H+ + 3-Oxo-OPC4-CoA  (cytosol)
   Genes: 1624__SBML_DOTOSBML_DOT__peg_._1637

3. rxn07684 (rxn07684_c), EC 1.1.1.211, 1.1.1.35
   NAD + 3-Hydroxy-OPC6-CoA <-> NADH + H+ + 3-Oxo-OPC6-CoA  (cytosol)
   Genes: 1624__SBML_DOTOSBML_DOT__peg_._1637